Cardiolipin Biosynthesis CL(18:1(9Z)/18:1(11Z)/18:2(9Z,12Z)/18:1(9Z)) (SMP0028995, PW029872)

Organism: Homo sapiens
Category: Metabolic

Reactions and transport:
1. NADH + Dihydroxyacetone phosphate + Hydrogen Ion => NAD + Glycerol 3-phosphate; enzyme: Glycerol-3-phosphate dehydrogenase [NAD(+)], cytoplasmic (GPD1)
2. Oleoyl-CoA + Glycerol 3-phosphate => Coenzyme A + LPA(18:1(9Z)/0:0); enzyme: Glycerol-3-phosphate acyltransferase 1, mitochondrial (GPAM)
3. LPA(18:1(9Z)/0:0) + cis-Vaccenoyl-CoA => Coenzyme A + PA(18:1(9Z)/18:1(11Z)); enzyme: 1-acyl-sn-glycerol-3-phosphate acyltransferase epsilon (AGPAT5)
4. Cytidine triphosphate + PA(18:1(9Z)/18:1(11Z)) => CDP-DG(18:1(9Z)/18:1(11Z)) + Pyrophosphate; enzyme: Phosphatidate cytidylyltransferase 2 (CDS2); EC 2.7.7.41
5. CDP-DG(18:1(9Z)/18:1(11Z)) + Glycerol 3-phosphate => Cytidine monophosphate + PGP(18:1(9Z)/18:1(11Z)); enzyme: CDP-diacylglycerol--glycerol-3-phosphate 3-phosphatidyltransferase, mitochondrial (PGS1); EC 2.7.8.5
6. Water + PGP(18:1(9Z)/18:1(11Z)) => PG(18:1(9Z)/18:1(11Z)) + Phosphate; enzyme: Phosphatidylglycerophosphatase and protein-tyrosine phosphatase 1 (PTPMT1)
7. CDP-DG(18:2(9Z,12Z)/18:1(9Z)) + PG(18:1(9Z)/18:1(11Z)) => Cytidine monophosphate + CL(18:1(9Z)/18:1(11Z)/18:2(9Z,12Z)/18:1(9Z)); enzyme: Cardiolipin synthase (CRLS1)

Linked pathways:
Glycolysis via Dihydroxyacetone phosphate

Proteins:
Phosphatidate cytidylyltransferase 2 (CDS2, O95674); Cardiolipin synthase (CRLS1, Q9UJA2); CDP-diacylglycerol--glycerol-3-phosphate 3-phosphatidyltransferase, mitochondrial (PGS1, Q32NB8); Glycerol-3-phosphate acyltransferase 1, mitochondrial (GPAM, Q9HCL2); Glycerol-3-phosphate dehydrogenase [NAD(+)], cytoplasmic (GPD1, P21695); Phosphatidylglycerophosphatase and protein-tyrosine phosphatase 1 (PTPMT1, Q8WUK0); 1-acyl-sn-glycerol-3-phosphate acyltransferase epsilon (AGPAT5, Q9NUQ2)

Metabolites:
CDP-DG(18:1(9Z)/18:1(11Z)); CDP-DG(18:2(9Z,12Z)/18:1(9Z)); CL(18:1(9Z)/18:1(11Z)/18:2(9Z,12Z)/18:1(9Z)); Coenzyme A; Cytidine monophosphate; Cytidine triphosphate; Dihydroxyacetone phosphate; Glycerol 3-phosphate; Hydrogen Ion; LPA(18:1(9Z)/0:0); NAD; NADH; Oleoyl-CoA; PA(18:1(9Z)/18:1(11Z)); PG(18:1(9Z)/18:1(11Z)); PGP(18:1(9Z)/18:1(11Z)); Phosphate; Pyrophosphate; Water; cis-Vaccenoyl-CoA

Description:
Cardiolipin (CL) is an important component of the inner mitochondrial membrane where it constitutes about 20% of the total lipid composition. It is essential for the optimal function of numerous enzymes that are involved in mitochondrial energy metabolism. (Wikipedia) Cardiolipin biosynthesis occurs mainly in the mitochondria, but there also exists an alternative synthesis route for CDP-diacylglycerol that takes place in the endoplasmic reticulum. This second route may supplement this pathway. All membrane-localized enzymes are coloured dark green in the image. First, dihydroxyacetone phosphate (or glycerone phosphate) from glycolysis is used by the cytosolic enzyme glycerol-3-phosphate dehydrogenase [NAD(+)] to synthesize sn-glycerol 3-phosphate. Second, the mitochondrial outer membrane enzyme glycerol-3-phosphate acyltransferase esterifies an acyl-group to the sn-1 position of sn-glycerol 3-phosphate to form 1-acyl-sn-glycerol 3-phosphate (lysophosphatidic acid or LPA). Third, the enzyme 1-acyl-sn-glycerol-3-phosphate acyltransferase converts LPA into phosphatidic acid (PA or 1,2-diacyl-sn-glycerol 3-phosphate) by esterifying an acyl-group to the sn-2 position of the glycerol backbone. PA is then transferred to the inner mitochondrial membrane to continue cardiolipin synthesis. Fourth, magnesium-dependent phosphatidate cytidylyltransferase catalyzes the conversion of PA into CDP-diacylglycerol. Fifth, CDP-diacylglycerol--glycerol-3-phosphate 3-phosphatidyltransferase synthesizes phosphatidylglycerophosphate (PGP). Sixth, phosphatidylglycerophosphatase and protein-tyrosine phosphatase dephosphorylates PGP to form phosphatidylglycerol (PG). Last, cardiolipin synthase catalyzes the synthesis of cardiolipin by transferring a phosphatidyl group from a second CDP-diacylglycerol to PG. It requires a divalent metal cation cofactor.

References:
PMID 16678169, PMID 21173190, PMID 22409430, PMID 18238778, PMID 16460752, PMID 24549054, PMID 7772607, PMID 14702039, PMID 17974005